Fatty acid metabolism - Borreliella andersonii
KEGG pathway band01212
Organism: Borreliella andersonii (Prokaryotes > Bacteria > Spirochaetota > Borreliella)
The steps and any description are KEGG's general ones. This genome's genes are matched to them by orthology.
Only part of this genome's gene assignments is listed here.
Class: Pathway map

Reactions
* 3-Oxohexanoyl-CoA <=> Butanoyl-CoA + Acetyl-CoA. Acetyl-CoA + Butanoyl-CoA <=> CoA + 3-Oxohexanoyl-CoA (R01177, EC 2.3.1.9). Catalysed by acetyl-CoA C-acetyltransferase: QIA45_00530.
* Acetoacetyl-CoA <=> Acetyl-CoA. 2 Acetyl-CoA <=> CoA + Acetoacetyl-CoA (R00238, EC 2.3.1.9). Catalysed by acetyl-CoA C-acetyltransferase: QIA45_00530.
* Hexadecanoic acid => Palmitoyl-CoA. ATP + Hexadecanoic acid + CoA <=> AMP + Palmitoyl-CoA + Diphosphate (R01280, EC 6.2.1.3). Catalysed by long-chain-fatty-acid---CoA ligase: QIA45_00670.

Modules complete in this genome
* beta-Oxidation, acyl-CoA synthesis (M00086)
